A KEGG organism pathway
Organism: Treponema pallidum subsp. pallidum DAL-1 (Prokaryotes > Bacteria > Spirochaetota > Treponema)
Projected from a reference pathway through KEGG orthologs, so not all of it need apply to this organism.

## Genes
* algI (TPADAL_0566): alginate O-acetylation protein [K19294]

Name of this pathway: Exopolysaccharide biosynthesis - Treponema pallidum subsp. pallidum DAL-1
KEGG pathway tpu00543
Class: Metabolism > Glycan biosynthesis and metabolism
